Model Exported from COBRA Toolbox (emilpaulitz/PCM): Lightreactions (part 45 of 45)
Organism: an organism or community that the file does not name
1506 reactions and 120 genes.

1465. photosystem I (PSI_h_EXP_62), EC 1.97.1.12
   Oxidized ferredoxin + Photon + Reduced plastocyanin + 0.0101866 prot_G00054 + 0.0144818 prot_G00197 + 0.00779213 prot_G00226 + 0.00905254 prot_G00259 + 0.00908125 prot_G00364 + 0.0110078 prot_G00452 + 0.00885587 prot_G01035 + 0.01352 prot_G01166 + 0.0137037 prot_G01172 + 0.0110085 prot_G01453 + 0.0965432 prot_G01565 + 0.0496691 prot_G01590 + 0.00296727 prot_P56768 + 0.00359532 prot_P56769 + 0.00648722 prot_P62090 -> Reduced ferredoxin + Oxidized plastocyanin  (chloroplast)
   Genes: ATIshikawa_CG10320 and ATIshikawa_CG10660 and ATIshikawa_1G17260 and ATIshikawa_1G37180 and ATIshikawa_1G38110 and ATIshikawa_1G47890 and ATIshikawa_1G51060 and ATIshikawa_2G45920 and ATIshikawa_4G13100 and ATIshikawa_4G20040 and ATIshikawa_4G36410 and ATIshikawa_5G62350 and AtCg00510 and AtCg00630 and AtCg01060

1466. photosystem I (PSI_h_EXP_63), EC 1.97.1.12
   Oxidized ferredoxin + Photon + Reduced plastocyanin + 0.0101866 prot_G00054 + 0.0144818 prot_G00197 + 0.00779213 prot_G00226 + 0.00905254 prot_G00259 + 0.00908125 prot_G00364 + 0.0110078 prot_G00452 + 0.00885587 prot_G01035 + 0.01352 prot_G01166 + 0.0137037 prot_G01172 + 0.0110085 prot_G01453 + 0.0500043 prot_G01560 + 0.0425739 prot_G01584 + 0.00296727 prot_P56768 + 0.00359532 prot_P56769 + 0.00648722 prot_P62090 -> Reduced ferredoxin + Oxidized plastocyanin  (chloroplast)
   Genes: ATIshikawa_CG10460 and ATIshikawa_CG10470 and ATIshikawa_1G17260 and ATIshikawa_1G37180 and ATIshikawa_1G38110 and ATIshikawa_1G47890 and ATIshikawa_1G51060 and ATIshikawa_2G45920 and ATIshikawa_4G13100 and ATIshikawa_4G20040 and ATIshikawa_4G36410 and ATIshikawa_5G62350 and AtCg00510 and AtCg00630 and AtCg01060

1467. photosystem I (PSI_h_EXP_64), EC 1.97.1.12
   Oxidized ferredoxin + Photon + Reduced plastocyanin + 0.0101866 prot_G00054 + 0.0144818 prot_G00197 + 0.00779213 prot_G00226 + 0.00905254 prot_G00259 + 0.00908125 prot_G00364 + 0.0110078 prot_G00452 + 0.00885587 prot_G01035 + 0.01352 prot_G01166 + 0.0137037 prot_G01172 + 0.0110085 prot_G01453 + 0.0965432 prot_G01565 + 0.0500043 prot_G01712 + 0.00296727 prot_P56768 + 0.00359532 prot_P56769 + 0.00648722 prot_P62090 -> Reduced ferredoxin + Oxidized plastocyanin  (chloroplast)
   Genes: ATIshikawa_CG10320 and ATIshikawa_CG10540 and ATIshikawa_1G17260 and ATIshikawa_1G37180 and ATIshikawa_1G38110 and ATIshikawa_1G47890 and ATIshikawa_1G51060 and ATIshikawa_2G45920 and ATIshikawa_4G13100 and ATIshikawa_4G20040 and ATIshikawa_4G36410 and ATIshikawa_5G62350 and AtCg00510 and AtCg00630 and AtCg01060

1468. photosystem I (PSI_h_EXP_65), EC 1.97.1.12
   Oxidized ferredoxin + Photon + Reduced plastocyanin + 0.0101866 prot_G00054 + 0.0144818 prot_G00197 + 0.00779213 prot_G00226 + 0.00905254 prot_G00259 + 0.00908125 prot_G00364 + 0.0110078 prot_G00452 + 0.00885587 prot_G01035 + 0.01352 prot_G01166 + 0.0137037 prot_G01172 + 0.0110085 prot_G01453 + 0.0965432 prot_G01565 + 0.0496691 prot_G01710 + 0.00296727 prot_P56768 + 0.00359532 prot_P56769 + 0.00648722 prot_P62090 -> Reduced ferredoxin + Oxidized plastocyanin  (chloroplast)
   Genes: ATIshikawa_CG10320 and ATIshikawa_CG10530 and ATIshikawa_1G17260 and ATIshikawa_1G37180 and ATIshikawa_1G38110 and ATIshikawa_1G47890 and ATIshikawa_1G51060 and ATIshikawa_2G45920 and ATIshikawa_4G13100 and ATIshikawa_4G20040 and ATIshikawa_4G36410 and ATIshikawa_5G62350 and AtCg00510 and AtCg00630 and AtCg01060

1469. photosystem I (PSI_h_EXP_66), EC 1.97.1.12
   Oxidized ferredoxin + Photon + Reduced plastocyanin + 0.0101866 prot_G00054 + 0.0144818 prot_G00197 + 0.00779213 prot_G00226 + 0.00905254 prot_G00259 + 0.00908125 prot_G00364 + 0.0110078 prot_G00452 + 0.00885587 prot_G01035 + 0.01352 prot_G01166 + 0.0137037 prot_G01172 + 0.0110085 prot_G01453 + 0.0500043 prot_G01560 + 0.0965432 prot_G01565 + 0.00296727 prot_P56768 + 0.00359532 prot_P56769 + 0.00648722 prot_P62090 -> Reduced ferredoxin + Oxidized plastocyanin  (chloroplast)
   Genes: ATIshikawa_CG10320 and ATIshikawa_CG10470 and ATIshikawa_1G17260 and ATIshikawa_1G37180 and ATIshikawa_1G38110 and ATIshikawa_1G47890 and ATIshikawa_1G51060 and ATIshikawa_2G45920 and ATIshikawa_4G13100 and ATIshikawa_4G20040 and ATIshikawa_4G36410 and ATIshikawa_5G62350 and AtCg00510 and AtCg00630 and AtCg01060

1470. photosystem I (PSI_h_EXP_67), EC 1.97.1.12
   Oxidized ferredoxin + Photon + Reduced plastocyanin + 0.0101866 prot_G00054 + 0.0144818 prot_G00197 + 0.00779213 prot_G00226 + 0.00905254 prot_G00259 + 0.00908125 prot_G00364 + 0.0110078 prot_G00452 + 0.00885587 prot_G01035 + 0.01352 prot_G01166 + 0.0137037 prot_G01172 + 0.0110085 prot_G01453 + 0.0965432 prot_G01565 + 0.0425739 prot_G01584 + 0.00296727 prot_P56768 + 0.00359532 prot_P56769 + 0.00648722 prot_P62090 -> Reduced ferredoxin + Oxidized plastocyanin  (chloroplast)
   Genes: ATIshikawa_CG10320 and ATIshikawa_CG10460 and ATIshikawa_1G17260 and ATIshikawa_1G37180 and ATIshikawa_1G38110 and ATIshikawa_1G47890 and ATIshikawa_1G51060 and ATIshikawa_2G45920 and ATIshikawa_4G13100 and ATIshikawa_4G20040 and ATIshikawa_4G36410 and ATIshikawa_5G62350 and AtCg00510 and AtCg00630 and AtCg01060

1471. photosystem I (PSI_h_EXP_68), EC 1.97.1.12
   Oxidized ferredoxin + Photon + Reduced plastocyanin + 0.0101866 prot_G00054 + 0.0144818 prot_G00197 + 0.00779213 prot_G00226 + 0.00905254 prot_G00259 + 0.0110078 prot_G00452 + 0.00900086 prot_G00552 + 0.00904034 prot_G00745 + 0.01352 prot_G01166 + 0.0137037 prot_G01172 + 0.0110085 prot_G01453 + 0.0496691 prot_G01585 + 0.0374993 prot_G01682 + 0.00296727 prot_P56768 + 0.00359532 prot_P56769 + 0.00648722 prot_P62090 -> Reduced ferredoxin + Oxidized plastocyanin  (chloroplast)
   Genes: ATIshikawa_CG10810 and ATIshikawa_CG11060 and ATIshikawa_1G17260 and ATIshikawa_1G37180 and ATIshikawa_1G38110 and ATIshikawa_1G51060 and ATIshikawa_2G20310 and ATIshikawa_2G45920 and ATIshikawa_3G25250 and ATIshikawa_4G13100 and ATIshikawa_4G20040 and ATIshikawa_5G62350 and AtCg00510 and AtCg00630 and AtCg01060

1472. photosystem I (PSI_h_EXP_69), EC 1.97.1.12
   Oxidized ferredoxin + Photon + Reduced plastocyanin + 0.0101866 prot_G00054 + 0.0144818 prot_G00197 + 0.00779213 prot_G00226 + 0.00905254 prot_G00259 + 0.0110078 prot_G00452 + 0.00900086 prot_G00552 + 0.00904034 prot_G00745 + 0.01352 prot_G01166 + 0.0137037 prot_G01172 + 0.0110085 prot_G01453 + 0.0496691 prot_G01585 + 0.0498457 prot_G01674 + 0.00296727 prot_P56768 + 0.00359532 prot_P56769 + 0.00648722 prot_P62090 -> Reduced ferredoxin + Oxidized plastocyanin  (chloroplast)
   Genes: ATIshikawa_CG10810 and ATIshikawa_CG10950 and ATIshikawa_1G17260 and ATIshikawa_1G37180 and ATIshikawa_1G38110 and ATIshikawa_1G51060 and ATIshikawa_2G20310 and ATIshikawa_2G45920 and ATIshikawa_3G25250 and ATIshikawa_4G13100 and ATIshikawa_4G20040 and ATIshikawa_5G62350 and AtCg00510 and AtCg00630 and AtCg01060

1473. photosystem I (PSI_h_EXP_7), EC 1.97.1.12
   Oxidized ferredoxin + Photon + Reduced plastocyanin + 0.0101866 prot_G00054 + 0.0144818 prot_G00197 + 0.00779213 prot_G00226 + 0.00905254 prot_G00259 + 0.0110078 prot_G00452 + 0.00904034 prot_G00745 + 0.00885587 prot_G01035 + 0.01352 prot_G01166 + 0.0137037 prot_G01172 + 0.0110085 prot_G01453 + 0.0500043 prot_G01563 + 0.0496691 prot_G01585 + 0.00296727 prot_P56768 + 0.00359532 prot_P56769 + 0.00648722 prot_P62090 -> Reduced ferredoxin + Oxidized plastocyanin  (chloroplast)
   Genes: ATIshikawa_CG10670 and ATIshikawa_CG10810 and ATIshikawa_1G17260 and ATIshikawa_1G37180 and ATIshikawa_1G38110 and ATIshikawa_1G51060 and ATIshikawa_2G45920 and ATIshikawa_3G25250 and ATIshikawa_4G13100 and ATIshikawa_4G20040 and ATIshikawa_4G36410 and ATIshikawa_5G62350 and AtCg00510 and AtCg00630 and AtCg01060

1474. photosystem I (PSI_h_EXP_70), EC 1.97.1.12
   Oxidized ferredoxin + Photon + Reduced plastocyanin + 0.0101866 prot_G00054 + 0.0144818 prot_G00197 + 0.00779213 prot_G00226 + 0.00905254 prot_G00259 + 0.0110078 prot_G00452 + 0.00900086 prot_G00552 + 0.00904034 prot_G00745 + 0.01352 prot_G01166 + 0.0137037 prot_G01172 + 0.0110085 prot_G01453 + 0.0496691 prot_G01590 + 0.0374993 prot_G01682 + 0.00296727 prot_P56768 + 0.00359532 prot_P56769 + 0.00648722 prot_P62090 -> Reduced ferredoxin + Oxidized plastocyanin  (chloroplast)
   Genes: ATIshikawa_CG10660 and ATIshikawa_CG11060 and ATIshikawa_1G17260 and ATIshikawa_1G37180 and ATIshikawa_1G38110 and ATIshikawa_1G51060 and ATIshikawa_2G20310 and ATIshikawa_2G45920 and ATIshikawa_3G25250 and ATIshikawa_4G13100 and ATIshikawa_4G20040 and ATIshikawa_5G62350 and AtCg00510 and AtCg00630 and AtCg01060

1475. photosystem I (PSI_h_EXP_71), EC 1.97.1.12
   Oxidized ferredoxin + Photon + Reduced plastocyanin + 0.0101866 prot_G00054 + 0.0144818 prot_G00197 + 0.00779213 prot_G00226 + 0.00905254 prot_G00259 + 0.0110078 prot_G00452 + 0.00900086 prot_G00552 + 0.00904034 prot_G00745 + 0.01352 prot_G01166 + 0.0137037 prot_G01172 + 0.0110085 prot_G01453 + 0.0496691 prot_G01585 + 0.0500043 prot_G01637 + 0.00296727 prot_P56768 + 0.00359532 prot_P56769 + 0.00648722 prot_P62090 -> Reduced ferredoxin + Oxidized plastocyanin  (chloroplast)
   Genes: ATIshikawa_CG10810 and ATIshikawa_CG10820 and ATIshikawa_1G17260 and ATIshikawa_1G37180 and ATIshikawa_1G38110 and ATIshikawa_1G51060 and ATIshikawa_2G20310 and ATIshikawa_2G45920 and ATIshikawa_3G25250 and ATIshikawa_4G13100 and ATIshikawa_4G20040 and ATIshikawa_5G62350 and AtCg00510 and AtCg00630 and AtCg01060

1476. photosystem I (PSI_h_EXP_72), EC 1.97.1.12
   Oxidized ferredoxin + Photon + Reduced plastocyanin + 0.0101866 prot_G00054 + 0.0144818 prot_G00197 + 0.00779213 prot_G00226 + 0.00905254 prot_G00259 + 0.0110078 prot_G00452 + 0.00900086 prot_G00552 + 0.00904034 prot_G00745 + 0.01352 prot_G01166 + 0.0137037 prot_G01172 + 0.0110085 prot_G01453 + 0.0496691 prot_G01590 + 0.0498457 prot_G01674 + 0.00296727 prot_P56768 + 0.00359532 prot_P56769 + 0.00648722 prot_P62090 -> Reduced ferredoxin + Oxidized plastocyanin  (chloroplast)
   Genes: ATIshikawa_CG10660 and ATIshikawa_CG10950 and ATIshikawa_1G17260 and ATIshikawa_1G37180 and ATIshikawa_1G38110 and ATIshikawa_1G51060 and ATIshikawa_2G20310 and ATIshikawa_2G45920 and ATIshikawa_3G25250 and ATIshikawa_4G13100 and ATIshikawa_4G20040 and ATIshikawa_5G62350 and AtCg00510 and AtCg00630 and AtCg01060

1477. photosystem I (PSI_h_EXP_73), EC 1.97.1.12
   Oxidized ferredoxin + Photon + Reduced plastocyanin + 0.0101866 prot_G00054 + 0.0144818 prot_G00197 + 0.00779213 prot_G00226 + 0.00905254 prot_G00259 + 0.0110078 prot_G00452 + 0.00900086 prot_G00552 + 0.00904034 prot_G00745 + 0.01352 prot_G01166 + 0.0137037 prot_G01172 + 0.0110085 prot_G01453 + 0.0374993 prot_G01682 + 0.0496691 prot_G01710 + 0.00296727 prot_P56768 + 0.00359532 prot_P56769 + 0.00648722 prot_P62090 -> Reduced ferredoxin + Oxidized plastocyanin  (chloroplast)
   Genes: ATIshikawa_CG10530 and ATIshikawa_CG11060 and ATIshikawa_1G17260 and ATIshikawa_1G37180 and ATIshikawa_1G38110 and ATIshikawa_1G51060 and ATIshikawa_2G20310 and ATIshikawa_2G45920 and ATIshikawa_3G25250 and ATIshikawa_4G13100 and ATIshikawa_4G20040 and ATIshikawa_5G62350 and AtCg00510 and AtCg00630 and AtCg01060

1478. photosystem I (PSI_h_EXP_74), EC 1.97.1.12
   Oxidized ferredoxin + Photon + Reduced plastocyanin + 0.0101866 prot_G00054 + 0.0144818 prot_G00197 + 0.00779213 prot_G00226 + 0.00905254 prot_G00259 + 0.0110078 prot_G00452 + 0.00900086 prot_G00552 + 0.00904034 prot_G00745 + 0.01352 prot_G01166 + 0.0137037 prot_G01172 + 0.0110085 prot_G01453 + 0.0425739 prot_G01584 + 0.0374993 prot_G01682 + 0.00296727 prot_P56768 + 0.00359532 prot_P56769 + 0.00648722 prot_P62090 -> Reduced ferredoxin + Oxidized plastocyanin  (chloroplast)
   Genes: ATIshikawa_CG10460 and ATIshikawa_CG11060 and ATIshikawa_1G17260 and ATIshikawa_1G37180 and ATIshikawa_1G38110 and ATIshikawa_1G51060 and ATIshikawa_2G20310 and ATIshikawa_2G45920 and ATIshikawa_3G25250 and ATIshikawa_4G13100 and ATIshikawa_4G20040 and ATIshikawa_5G62350 and AtCg00510 and AtCg00630 and AtCg01060

1479. photosystem I (PSI_h_EXP_75), EC 1.97.1.12
   Oxidized ferredoxin + Photon + Reduced plastocyanin + 0.0101866 prot_G00054 + 0.0144818 prot_G00197 + 0.00779213 prot_G00226 + 0.00905254 prot_G00259 + 0.0110078 prot_G00452 + 0.00900086 prot_G00552 + 0.00904034 prot_G00745 + 0.01352 prot_G01166 + 0.0137037 prot_G01172 + 0.0110085 prot_G01453 + 0.0500043 prot_G01563 + 0.0496691 prot_G01585 + 0.00296727 prot_P56768 + 0.00359532 prot_P56769 + 0.00648722 prot_P62090 -> Reduced ferredoxin + Oxidized plastocyanin  (chloroplast)
   Genes: ATIshikawa_CG10670 and ATIshikawa_CG10810 and ATIshikawa_1G17260 and ATIshikawa_1G37180 and ATIshikawa_1G38110 and ATIshikawa_1G51060 and ATIshikawa_2G20310 and ATIshikawa_2G45920 and ATIshikawa_3G25250 and ATIshikawa_4G13100 and ATIshikawa_4G20040 and ATIshikawa_5G62350 and AtCg00510 and AtCg00630 and AtCg01060

1480. photosystem I (PSI_h_EXP_76), EC 1.97.1.12
   Oxidized ferredoxin + Photon + Reduced plastocyanin + 0.0101866 prot_G00054 + 0.0144818 prot_G00197 + 0.00779213 prot_G00226 + 0.00905254 prot_G00259 + 0.0110078 prot_G00452 + 0.00900086 prot_G00552 + 0.00904034 prot_G00745 + 0.01352 prot_G01166 + 0.0137037 prot_G01172 + 0.0110085 prot_G01453 + 0.0496691 prot_G01590 + 0.0500043 prot_G01637 + 0.00296727 prot_P56768 + 0.00359532 prot_P56769 + 0.00648722 prot_P62090 -> Reduced ferredoxin + Oxidized plastocyanin  (chloroplast)
   Genes: ATIshikawa_CG10660 and ATIshikawa_CG10820 and ATIshikawa_1G17260 and ATIshikawa_1G37180 and ATIshikawa_1G38110 and ATIshikawa_1G51060 and ATIshikawa_2G20310 and ATIshikawa_2G45920 and ATIshikawa_3G25250 and ATIshikawa_4G13100 and ATIshikawa_4G20040 and ATIshikawa_5G62350 and AtCg00510 and AtCg00630 and AtCg01060

1481. photosystem I (PSI_h_EXP_77), EC 1.97.1.12
   Oxidized ferredoxin + Photon + Reduced plastocyanin + 0.0101866 prot_G00054 + 0.0144818 prot_G00197 + 0.00779213 prot_G00226 + 0.00905254 prot_G00259 + 0.0110078 prot_G00452 + 0.00900086 prot_G00552 + 0.00904034 prot_G00745 + 0.01352 prot_G01166 + 0.0137037 prot_G01172 + 0.0110085 prot_G01453 + 0.0498457 prot_G01674 + 0.0496691 prot_G01710 + 0.00296727 prot_P56768 + 0.00359532 prot_P56769 + 0.00648722 prot_P62090 -> Reduced ferredoxin + Oxidized plastocyanin  (chloroplast)
   Genes: ATIshikawa_CG10530 and ATIshikawa_CG10950 and ATIshikawa_1G17260 and ATIshikawa_1G37180 and ATIshikawa_1G38110 and ATIshikawa_1G51060 and ATIshikawa_2G20310 and ATIshikawa_2G45920 and ATIshikawa_3G25250 and ATIshikawa_4G13100 and ATIshikawa_4G20040 and ATIshikawa_5G62350 and AtCg00510 and AtCg00630 and AtCg01060

1482. photosystem I (PSI_h_EXP_78), EC 1.97.1.12
   Oxidized ferredoxin + Photon + Reduced plastocyanin + 0.0101866 prot_G00054 + 0.0144818 prot_G00197 + 0.00779213 prot_G00226 + 0.00905254 prot_G00259 + 0.0110078 prot_G00452 + 0.00900086 prot_G00552 + 0.00904034 prot_G00745 + 0.01352 prot_G01166 + 0.0137037 prot_G01172 + 0.0110085 prot_G01453 + 0.0425739 prot_G01584 + 0.0498457 prot_G01674 + 0.00296727 prot_P56768 + 0.00359532 prot_P56769 + 0.00648722 prot_P62090 -> Reduced ferredoxin + Oxidized plastocyanin  (chloroplast)
   Genes: ATIshikawa_CG10460 and ATIshikawa_CG10950 and ATIshikawa_1G17260 and ATIshikawa_1G37180 and ATIshikawa_1G38110 and ATIshikawa_1G51060 and ATIshikawa_2G20310 and ATIshikawa_2G45920 and ATIshikawa_3G25250 and ATIshikawa_4G13100 and ATIshikawa_4G20040 and ATIshikawa_5G62350 and AtCg00510 and AtCg00630 and AtCg01060

1483. photosystem I (PSI_h_EXP_79), EC 1.97.1.12
   Oxidized ferredoxin + Photon + Reduced plastocyanin + 0.0101866 prot_G00054 + 0.0144818 prot_G00197 + 0.00779213 prot_G00226 + 0.00905254 prot_G00259 + 0.0110078 prot_G00452 + 0.00900086 prot_G00552 + 0.00904034 prot_G00745 + 0.01352 prot_G01166 + 0.0137037 prot_G01172 + 0.0110085 prot_G01453 + 0.0965432 prot_G01565 + 0.0374993 prot_G01682 + 0.00296727 prot_P56768 + 0.00359532 prot_P56769 + 0.00648722 prot_P62090 -> Reduced ferredoxin + Oxidized plastocyanin  (chloroplast)
   Genes: ATIshikawa_CG10320 and ATIshikawa_CG11060 and ATIshikawa_1G17260 and ATIshikawa_1G37180 and ATIshikawa_1G38110 and ATIshikawa_1G51060 and ATIshikawa_2G20310 and ATIshikawa_2G45920 and ATIshikawa_3G25250 and ATIshikawa_4G13100 and ATIshikawa_4G20040 and ATIshikawa_5G62350 and AtCg00510 and AtCg00630 and AtCg01060

1484. photosystem I (PSI_h_EXP_8), EC 1.97.1.12
   Oxidized ferredoxin + Photon + Reduced plastocyanin + 0.0101866 prot_G00054 + 0.0144818 prot_G00197 + 0.00779213 prot_G00226 + 0.00905254 prot_G00259 + 0.0110078 prot_G00452 + 0.00904034 prot_G00745 + 0.00885587 prot_G01035 + 0.01352 prot_G01166 + 0.0137037 prot_G01172 + 0.0110085 prot_G01453 + 0.0496691 prot_G01590 + 0.0500043 prot_G01637 + 0.00296727 prot_P56768 + 0.00359532 prot_P56769 + 0.00648722 prot_P62090 -> Reduced ferredoxin + Oxidized plastocyanin  (chloroplast)
   Genes: ATIshikawa_CG10660 and ATIshikawa_CG10820 and ATIshikawa_1G17260 and ATIshikawa_1G37180 and ATIshikawa_1G38110 and ATIshikawa_1G51060 and ATIshikawa_2G45920 and ATIshikawa_3G25250 and ATIshikawa_4G13100 and ATIshikawa_4G20040 and ATIshikawa_4G36410 and ATIshikawa_5G62350 and AtCg00510 and AtCg00630 and AtCg01060

1485. photosystem I (PSI_h_EXP_80), EC 1.97.1.12
   Oxidized ferredoxin + Photon + Reduced plastocyanin + 0.0101866 prot_G00054 + 0.0144818 prot_G00197 + 0.00779213 prot_G00226 + 0.00905254 prot_G00259 + 0.0110078 prot_G00452 + 0.00900086 prot_G00552 + 0.00904034 prot_G00745 + 0.01352 prot_G01166 + 0.0137037 prot_G01172 + 0.0110085 prot_G01453 + 0.0496691 prot_G01585 + 0.0500043 prot_G01712 + 0.00296727 prot_P56768 + 0.00359532 prot_P56769 + 0.00648722 prot_P62090 -> Reduced ferredoxin + Oxidized plastocyanin  (chloroplast)
   Genes: ATIshikawa_CG10540 and ATIshikawa_CG10810 and ATIshikawa_1G17260 and ATIshikawa_1G37180 and ATIshikawa_1G38110 and ATIshikawa_1G51060 and ATIshikawa_2G20310 and ATIshikawa_2G45920 and ATIshikawa_3G25250 and ATIshikawa_4G13100 and ATIshikawa_4G20040 and ATIshikawa_5G62350 and AtCg00510 and AtCg00630 and AtCg01060

1486. photosystem I (PSI_h_EXP_81), EC 1.97.1.12
   Oxidized ferredoxin + Photon + Reduced plastocyanin + 0.0101866 prot_G00054 + 0.0144818 prot_G00197 + 0.00779213 prot_G00226 + 0.00905254 prot_G00259 + 0.0110078 prot_G00452 + 0.00900086 prot_G00552 + 0.00904034 prot_G00745 + 0.01352 prot_G01166 + 0.0137037 prot_G01172 + 0.0110085 prot_G01453 + 0.0500043 prot_G01637 + 0.0496691 prot_G01710 + 0.00296727 prot_P56768 + 0.00359532 prot_P56769 + 0.00648722 prot_P62090 -> Reduced ferredoxin + Oxidized plastocyanin  (chloroplast)
   Genes: ATIshikawa_CG10530 and ATIshikawa_CG10820 and ATIshikawa_1G17260 and ATIshikawa_1G37180 and ATIshikawa_1G38110 and ATIshikawa_1G51060 and ATIshikawa_2G20310 and ATIshikawa_2G45920 and ATIshikawa_3G25250 and ATIshikawa_4G13100 and ATIshikawa_4G20040 and ATIshikawa_5G62350 and AtCg00510 and AtCg00630 and AtCg01060

1487. photosystem I (PSI_h_EXP_82), EC 1.97.1.12
   Oxidized ferredoxin + Photon + Reduced plastocyanin + 0.0101866 prot_G00054 + 0.0144818 prot_G00197 + 0.00779213 prot_G00226 + 0.00905254 prot_G00259 + 0.0110078 prot_G00452 + 0.00900086 prot_G00552 + 0.00904034 prot_G00745 + 0.01352 prot_G01166 + 0.0137037 prot_G01172 + 0.0110085 prot_G01453 + 0.0500043 prot_G01563 + 0.0496691 prot_G01590 + 0.00296727 prot_P56768 + 0.00359532 prot_P56769 + 0.00648722 prot_P62090 -> Reduced ferredoxin + Oxidized plastocyanin  (chloroplast)
   Genes: ATIshikawa_CG10660 and ATIshikawa_CG10670 and ATIshikawa_1G17260 and ATIshikawa_1G37180 and ATIshikawa_1G38110 and ATIshikawa_1G51060 and ATIshikawa_2G20310 and ATIshikawa_2G45920 and ATIshikawa_3G25250 and ATIshikawa_4G13100 and ATIshikawa_4G20040 and ATIshikawa_5G62350 and AtCg00510 and AtCg00630 and AtCg01060

1488. photosystem I (PSI_h_EXP_83), EC 1.97.1.12
   Oxidized ferredoxin + Photon + Reduced plastocyanin + 0.0101866 prot_G00054 + 0.0144818 prot_G00197 + 0.00779213 prot_G00226 + 0.00905254 prot_G00259 + 0.0110078 prot_G00452 + 0.00900086 prot_G00552 + 0.00904034 prot_G00745 + 0.01352 prot_G01166 + 0.0137037 prot_G01172 + 0.0110085 prot_G01453 + 0.0500043 prot_G01560 + 0.0496691 prot_G01585 + 0.00296727 prot_P56768 + 0.00359532 prot_P56769 + 0.00648722 prot_P62090 -> Reduced ferredoxin + Oxidized plastocyanin  (chloroplast)
   Genes: ATIshikawa_CG10470 and ATIshikawa_CG10810 and ATIshikawa_1G17260 and ATIshikawa_1G37180 and ATIshikawa_1G38110 and ATIshikawa_1G51060 and ATIshikawa_2G20310 and ATIshikawa_2G45920 and ATIshikawa_3G25250 and ATIshikawa_4G13100 and ATIshikawa_4G20040 and ATIshikawa_5G62350 and AtCg00510 and AtCg00630 and AtCg01060

1489. photosystem I (PSI_h_EXP_84), EC 1.97.1.12
   Oxidized ferredoxin + Photon + Reduced plastocyanin + 0.0101866 prot_G00054 + 0.0144818 prot_G00197 + 0.00779213 prot_G00226 + 0.00905254 prot_G00259 + 0.0110078 prot_G00452 + 0.00900086 prot_G00552 + 0.00904034 prot_G00745 + 0.01352 prot_G01166 + 0.0137037 prot_G01172 + 0.0110085 prot_G01453 + 0.0425739 prot_G01584 + 0.0500043 prot_G01637 + 0.00296727 prot_P56768 + 0.00359532 prot_P56769 + 0.00648722 prot_P62090 -> Reduced ferredoxin + Oxidized plastocyanin  (chloroplast)
   Genes: ATIshikawa_CG10460 and ATIshikawa_CG10820 and ATIshikawa_1G17260 and ATIshikawa_1G37180 and ATIshikawa_1G38110 and ATIshikawa_1G51060 and ATIshikawa_2G20310 and ATIshikawa_2G45920 and ATIshikawa_3G25250 and ATIshikawa_4G13100 and ATIshikawa_4G20040 and ATIshikawa_5G62350 and AtCg00510 and AtCg00630 and AtCg01060

1490. photosystem I (PSI_h_EXP_85), EC 1.97.1.12
   Oxidized ferredoxin + Photon + Reduced plastocyanin + 0.0101866 prot_G00054 + 0.0144818 prot_G00197 + 0.00779213 prot_G00226 + 0.00905254 prot_G00259 + 0.0110078 prot_G00452 + 0.00900086 prot_G00552 + 0.00904034 prot_G00745 + 0.01352 prot_G01166 + 0.0137037 prot_G01172 + 0.0110085 prot_G01453 + 0.0965432 prot_G01565 + 0.0498457 prot_G01674 + 0.00296727 prot_P56768 + 0.00359532 prot_P56769 + 0.00648722 prot_P62090 -> Reduced ferredoxin + Oxidized plastocyanin  (chloroplast)
   Genes: ATIshikawa_CG10320 and ATIshikawa_CG10950 and ATIshikawa_1G17260 and ATIshikawa_1G37180 and ATIshikawa_1G38110 and ATIshikawa_1G51060 and ATIshikawa_2G20310 and ATIshikawa_2G45920 and ATIshikawa_3G25250 and ATIshikawa_4G13100 and ATIshikawa_4G20040 and ATIshikawa_5G62350 and AtCg00510 and AtCg00630 and AtCg01060

1491. photosystem I (PSI_h_EXP_86), EC 1.97.1.12
   Oxidized ferredoxin + Photon + Reduced plastocyanin + 0.0101866 prot_G00054 + 0.0144818 prot_G00197 + 0.00779213 prot_G00226 + 0.00905254 prot_G00259 + 0.0110078 prot_G00452 + 0.00900086 prot_G00552 + 0.00904034 prot_G00745 + 0.01352 prot_G01166 + 0.0137037 prot_G01172 + 0.0110085 prot_G01453 + 0.0496691 prot_G01590 + 0.0500043 prot_G01712 + 0.00296727 prot_P56768 + 0.00359532 prot_P56769 + 0.00648722 prot_P62090 -> Reduced ferredoxin + Oxidized plastocyanin  (chloroplast)
   Genes: ATIshikawa_CG10540 and ATIshikawa_CG10660 and ATIshikawa_1G17260 and ATIshikawa_1G37180 and ATIshikawa_1G38110 and ATIshikawa_1G51060 and ATIshikawa_2G20310 and ATIshikawa_2G45920 and ATIshikawa_3G25250 and ATIshikawa_4G13100 and ATIshikawa_4G20040 and ATIshikawa_5G62350 and AtCg00510 and AtCg00630 and AtCg01060

1492. photosystem I (PSI_h_EXP_87), EC 1.97.1.12
   Oxidized ferredoxin + Photon + Reduced plastocyanin + 0.0101866 prot_G00054 + 0.0144818 prot_G00197 + 0.00779213 prot_G00226 + 0.00905254 prot_G00259 + 0.0110078 prot_G00452 + 0.00900086 prot_G00552 + 0.00904034 prot_G00745 + 0.01352 prot_G01166 + 0.0137037 prot_G01172 + 0.0110085 prot_G01453 + 0.0500043 prot_G01563 + 0.0496691 prot_G01710 + 0.00296727 prot_P56768 + 0.00359532 prot_P56769 + 0.00648722 prot_P62090 -> Reduced ferredoxin + Oxidized plastocyanin  (chloroplast)
   Genes: ATIshikawa_CG10530 and ATIshikawa_CG10670 and ATIshikawa_1G17260 and ATIshikawa_1G37180 and ATIshikawa_1G38110 and ATIshikawa_1G51060 and ATIshikawa_2G20310 and ATIshikawa_2G45920 and ATIshikawa_3G25250 and ATIshikawa_4G13100 and ATIshikawa_4G20040 and ATIshikawa_5G62350 and AtCg00510 and AtCg00630 and AtCg01060

1493. photosystem I (PSI_h_EXP_88), EC 1.97.1.12
   Oxidized ferredoxin + Photon + Reduced plastocyanin + 0.0101866 prot_G00054 + 0.0144818 prot_G00197 + 0.00779213 prot_G00226 + 0.00905254 prot_G00259 + 0.0110078 prot_G00452 + 0.00900086 prot_G00552 + 0.00904034 prot_G00745 + 0.01352 prot_G01166 + 0.0137037 prot_G01172 + 0.0110085 prot_G01453 + 0.0965432 prot_G01565 + 0.0500043 prot_G01637 + 0.00296727 prot_P56768 + 0.00359532 prot_P56769 + 0.00648722 prot_P62090 -> Reduced ferredoxin + Oxidized plastocyanin  (chloroplast)
   Genes: ATIshikawa_CG10320 and ATIshikawa_CG10820 and ATIshikawa_1G17260 and ATIshikawa_1G37180 and ATIshikawa_1G38110 and ATIshikawa_1G51060 and ATIshikawa_2G20310 and ATIshikawa_2G45920 and ATIshikawa_3G25250 and ATIshikawa_4G13100 and ATIshikawa_4G20040 and ATIshikawa_5G62350 and AtCg00510 and AtCg00630 and AtCg01060

1494. photosystem I (PSI_h_EXP_89), EC 1.97.1.12
   Oxidized ferredoxin + Photon + Reduced plastocyanin + 0.0101866 prot_G00054 + 0.0144818 prot_G00197 + 0.00779213 prot_G00226 + 0.00905254 prot_G00259 + 0.0110078 prot_G00452 + 0.00900086 prot_G00552 + 0.00904034 prot_G00745 + 0.01352 prot_G01166 + 0.0137037 prot_G01172 + 0.0110085 prot_G01453 + 0.0500043 prot_G01560 + 0.0496691 prot_G01590 + 0.00296727 prot_P56768 + 0.00359532 prot_P56769 + 0.00648722 prot_P62090 -> Reduced ferredoxin + Oxidized plastocyanin  (chloroplast)
   Genes: ATIshikawa_CG10470 and ATIshikawa_CG10660 and ATIshikawa_1G17260 and ATIshikawa_1G37180 and ATIshikawa_1G38110 and ATIshikawa_1G51060 and ATIshikawa_2G20310 and ATIshikawa_2G45920 and ATIshikawa_3G25250 and ATIshikawa_4G13100 and ATIshikawa_4G20040 and ATIshikawa_5G62350 and AtCg00510 and AtCg00630 and AtCg01060

1495. photosystem I (PSI_h_EXP_9), EC 1.97.1.12
   Oxidized ferredoxin + Photon + Reduced plastocyanin + 0.0101866 prot_G00054 + 0.0144818 prot_G00197 + 0.00779213 prot_G00226 + 0.00905254 prot_G00259 + 0.0110078 prot_G00452 + 0.00904034 prot_G00745 + 0.00885587 prot_G01035 + 0.01352 prot_G01166 + 0.0137037 prot_G01172 + 0.0110085 prot_G01453 + 0.0498457 prot_G01674 + 0.0496691 prot_G01710 + 0.00296727 prot_P56768 + 0.00359532 prot_P56769 + 0.00648722 prot_P62090 -> Reduced ferredoxin + Oxidized plastocyanin  (chloroplast)
   Genes: ATIshikawa_CG10530 and ATIshikawa_CG10950 and ATIshikawa_1G17260 and ATIshikawa_1G37180 and ATIshikawa_1G38110 and ATIshikawa_1G51060 and ATIshikawa_2G45920 and ATIshikawa_3G25250 and ATIshikawa_4G13100 and ATIshikawa_4G20040 and ATIshikawa_4G36410 and ATIshikawa_5G62350 and AtCg00510 and AtCg00630 and AtCg01060

1496. photosystem I (PSI_h_EXP_90), EC 1.97.1.12
   Oxidized ferredoxin + Photon + Reduced plastocyanin + 0.0101866 prot_G00054 + 0.0144818 prot_G00197 + 0.00779213 prot_G00226 + 0.00905254 prot_G00259 + 0.0110078 prot_G00452 + 0.00900086 prot_G00552 + 0.00904034 prot_G00745 + 0.01352 prot_G01166 + 0.0137037 prot_G01172 + 0.0110085 prot_G01453 + 0.0500043 prot_G01563 + 0.0425739 prot_G01584 + 0.00296727 prot_P56768 + 0.00359532 prot_P56769 + 0.00648722 prot_P62090 -> Reduced ferredoxin + Oxidized plastocyanin  (chloroplast)
   Genes: ATIshikawa_CG10460 and ATIshikawa_CG10670 and ATIshikawa_1G17260 and ATIshikawa_1G37180 and ATIshikawa_1G38110 and ATIshikawa_1G51060 and ATIshikawa_2G20310 and ATIshikawa_2G45920 and ATIshikawa_3G25250 and ATIshikawa_4G13100 and ATIshikawa_4G20040 and ATIshikawa_5G62350 and AtCg00510 and AtCg00630 and AtCg01060

1497. photosystem I (PSI_h_EXP_91), EC 1.97.1.12
   Oxidized ferredoxin + Photon + Reduced plastocyanin + 0.0101866 prot_G00054 + 0.0144818 prot_G00197 + 0.00779213 prot_G00226 + 0.00905254 prot_G00259 + 0.0110078 prot_G00452 + 0.00900086 prot_G00552 + 0.00904034 prot_G00745 + 0.01352 prot_G01166 + 0.0137037 prot_G01172 + 0.0110085 prot_G01453 + 0.0965432 prot_G01565 + 0.0496691 prot_G01585 + 0.00296727 prot_P56768 + 0.00359532 prot_P56769 + 0.00648722 prot_P62090 -> Reduced ferredoxin + Oxidized plastocyanin  (chloroplast)
   Genes: ATIshikawa_CG10320 and ATIshikawa_CG10810 and ATIshikawa_1G17260 and ATIshikawa_1G37180 and ATIshikawa_1G38110 and ATIshikawa_1G51060 and ATIshikawa_2G20310 and ATIshikawa_2G45920 and ATIshikawa_3G25250 and ATIshikawa_4G13100 and ATIshikawa_4G20040 and ATIshikawa_5G62350 and AtCg00510 and AtCg00630 and AtCg01060

1498. photosystem I (PSI_h_EXP_92), EC 1.97.1.12
   Oxidized ferredoxin + Photon + Reduced plastocyanin + 0.0101866 prot_G00054 + 0.0144818 prot_G00197 + 0.00779213 prot_G00226 + 0.00905254 prot_G00259 + 0.0110078 prot_G00452 + 0.00900086 prot_G00552 + 0.00904034 prot_G00745 + 0.01352 prot_G01166 + 0.0137037 prot_G01172 + 0.0110085 prot_G01453 + 0.0496691 prot_G01710 + 0.0500043 prot_G01712 + 0.00296727 prot_P56768 + 0.00359532 prot_P56769 + 0.00648722 prot_P62090 -> Reduced ferredoxin + Oxidized plastocyanin  (chloroplast)
   Genes: ATIshikawa_CG10530 and ATIshikawa_CG10540 and ATIshikawa_1G17260 and ATIshikawa_1G37180 and ATIshikawa_1G38110 and ATIshikawa_1G51060 and ATIshikawa_2G20310 and ATIshikawa_2G45920 and ATIshikawa_3G25250 and ATIshikawa_4G13100 and ATIshikawa_4G20040 and ATIshikawa_5G62350 and AtCg00510 and AtCg00630 and AtCg01060

1499. photosystem I (PSI_h_EXP_93), EC 1.97.1.12
   Oxidized ferredoxin + Photon + Reduced plastocyanin + 0.0101866 prot_G00054 + 0.0144818 prot_G00197 + 0.00779213 prot_G00226 + 0.00905254 prot_G00259 + 0.0110078 prot_G00452 + 0.00900086 prot_G00552 + 0.00904034 prot_G00745 + 0.01352 prot_G01166 + 0.0137037 prot_G01172 + 0.0110085 prot_G01453 + 0.0500043 prot_G01560 + 0.0496691 prot_G01710 + 0.00296727 prot_P56768 + 0.00359532 prot_P56769 + 0.00648722 prot_P62090 -> Reduced ferredoxin + Oxidized plastocyanin  (chloroplast)
   Genes: ATIshikawa_CG10470 and ATIshikawa_CG10530 and ATIshikawa_1G17260 and ATIshikawa_1G37180 and ATIshikawa_1G38110 and ATIshikawa_1G51060 and ATIshikawa_2G20310 and ATIshikawa_2G45920 and ATIshikawa_3G25250 and ATIshikawa_4G13100 and ATIshikawa_4G20040 and ATIshikawa_5G62350 and AtCg00510 and AtCg00630 and AtCg01060

1500. photosystem I (PSI_h_EXP_94), EC 1.97.1.12
   Oxidized ferredoxin + Photon + Reduced plastocyanin + 0.0101866 prot_G00054 + 0.0144818 prot_G00197 + 0.00779213 prot_G00226 + 0.00905254 prot_G00259 + 0.0110078 prot_G00452 + 0.00900086 prot_G00552 + 0.00904034 prot_G00745 + 0.01352 prot_G01166 + 0.0137037 prot_G01172 + 0.0110085 prot_G01453 + 0.0425739 prot_G01584 + 0.0500043 prot_G01712 + 0.00296727 prot_P56768 + 0.00359532 prot_P56769 + 0.00648722 prot_P62090 -> Reduced ferredoxin + Oxidized plastocyanin  (chloroplast)
   Genes: ATIshikawa_CG10460 and ATIshikawa_CG10540 and ATIshikawa_1G17260 and ATIshikawa_1G37180 and ATIshikawa_1G38110 and ATIshikawa_1G51060 and ATIshikawa_2G20310 and ATIshikawa_2G45920 and ATIshikawa_3G25250 and ATIshikawa_4G13100 and ATIshikawa_4G20040 and ATIshikawa_5G62350 and AtCg00510 and AtCg00630 and AtCg01060

1501. photosystem I (PSI_h_EXP_95), EC 1.97.1.12
   Oxidized ferredoxin + Photon + Reduced plastocyanin + 0.0101866 prot_G00054 + 0.0144818 prot_G00197 + 0.00779213 prot_G00226 + 0.00905254 prot_G00259 + 0.0110078 prot_G00452 + 0.00900086 prot_G00552 + 0.00904034 prot_G00745 + 0.01352 prot_G01166 + 0.0137037 prot_G01172 + 0.0110085 prot_G01453 + 0.0500043 prot_G01563 + 0.0965432 prot_G01565 + 0.00296727 prot_P56768 + 0.00359532 prot_P56769 + 0.00648722 prot_P62090 -> Reduced ferredoxin + Oxidized plastocyanin  (chloroplast)
   Genes: ATIshikawa_CG10320 and ATIshikawa_CG10670 and ATIshikawa_1G17260 and ATIshikawa_1G37180 and ATIshikawa_1G38110 and ATIshikawa_1G51060 and ATIshikawa_2G20310 and ATIshikawa_2G45920 and ATIshikawa_3G25250 and ATIshikawa_4G13100 and ATIshikawa_4G20040 and ATIshikawa_5G62350 and AtCg00510 and AtCg00630 and AtCg01060

1502. photosystem I (PSI_h_EXP_96), EC 1.97.1.12
   Oxidized ferredoxin + Photon + Reduced plastocyanin + 0.0101866 prot_G00054 + 0.0144818 prot_G00197 + 0.00779213 prot_G00226 + 0.00905254 prot_G00259 + 0.0110078 prot_G00452 + 0.00900086 prot_G00552 + 0.00904034 prot_G00745 + 0.01352 prot_G01166 + 0.0137037 prot_G01172 + 0.0110085 prot_G01453 + 0.0965432 prot_G01565 + 0.0496691 prot_G01590 + 0.00296727 prot_P56768 + 0.00359532 prot_P56769 + 0.00648722 prot_P62090 -> Reduced ferredoxin + Oxidized plastocyanin  (chloroplast)
   Genes: ATIshikawa_CG10320 and ATIshikawa_CG10660 and ATIshikawa_1G17260 and ATIshikawa_1G37180 and ATIshikawa_1G38110 and ATIshikawa_1G51060 and ATIshikawa_2G20310 and ATIshikawa_2G45920 and ATIshikawa_3G25250 and ATIshikawa_4G13100 and ATIshikawa_4G20040 and ATIshikawa_5G62350 and AtCg00510 and AtCg00630 and AtCg01060

1503. photosystem I (PSI_h_EXP_97), EC 1.97.1.12
   Oxidized ferredoxin + Photon + Reduced plastocyanin + 0.0101866 prot_G00054 + 0.0144818 prot_G00197 + 0.00779213 prot_G00226 + 0.00905254 prot_G00259 + 0.0110078 prot_G00452 + 0.00900086 prot_G00552 + 0.00904034 prot_G00745 + 0.01352 prot_G01166 + 0.0137037 prot_G01172 + 0.0110085 prot_G01453 + 0.0500043 prot_G01560 + 0.0425739 prot_G01584 + 0.00296727 prot_P56768 + 0.00359532 prot_P56769 + 0.00648722 prot_P62090 -> Reduced ferredoxin + Oxidized plastocyanin  (chloroplast)
   Genes: ATIshikawa_CG10460 and ATIshikawa_CG10470 and ATIshikawa_1G17260 and ATIshikawa_1G37180 and ATIshikawa_1G38110 and ATIshikawa_1G51060 and ATIshikawa_2G20310 and ATIshikawa_2G45920 and ATIshikawa_3G25250 and ATIshikawa_4G13100 and ATIshikawa_4G20040 and ATIshikawa_5G62350 and AtCg00510 and AtCg00630 and AtCg01060

1504. photosystem I (PSI_h_EXP_98), EC 1.97.1.12
   Oxidized ferredoxin + Photon + Reduced plastocyanin + 0.0101866 prot_G00054 + 0.0144818 prot_G00197 + 0.00779213 prot_G00226 + 0.00905254 prot_G00259 + 0.0110078 prot_G00452 + 0.00900086 prot_G00552 + 0.00904034 prot_G00745 + 0.01352 prot_G01166 + 0.0137037 prot_G01172 + 0.0110085 prot_G01453 + 0.0965432 prot_G01565 + 0.0500043 prot_G01712 + 0.00296727 prot_P56768 + 0.00359532 prot_P56769 + 0.00648722 prot_P62090 -> Reduced ferredoxin + Oxidized plastocyanin  (chloroplast)
   Genes: ATIshikawa_CG10320 and ATIshikawa_CG10540 and ATIshikawa_1G17260 and ATIshikawa_1G37180 and ATIshikawa_1G38110 and ATIshikawa_1G51060 and ATIshikawa_2G20310 and ATIshikawa_2G45920 and ATIshikawa_3G25250 and ATIshikawa_4G13100 and ATIshikawa_4G20040 and ATIshikawa_5G62350 and AtCg00510 and AtCg00630 and AtCg01060

1505. photosystem I (PSI_h_EXP_99), EC 1.97.1.12
   Oxidized ferredoxin + Photon + Reduced plastocyanin + 0.0101866 prot_G00054 + 0.0144818 prot_G00197 + 0.00779213 prot_G00226 + 0.00905254 prot_G00259 + 0.0110078 prot_G00452 + 0.00900086 prot_G00552 + 0.00904034 prot_G00745 + 0.01352 prot_G01166 + 0.0137037 prot_G01172 + 0.0110085 prot_G01453 + 0.0965432 prot_G01565 + 0.0496691 prot_G01710 + 0.00296727 prot_P56768 + 0.00359532 prot_P56769 + 0.00648722 prot_P62090 -> Reduced ferredoxin + Oxidized plastocyanin  (chloroplast)
   Genes: ATIshikawa_CG10320 and ATIshikawa_CG10530 and ATIshikawa_1G17260 and ATIshikawa_1G37180 and ATIshikawa_1G38110 and ATIshikawa_1G51060 and ATIshikawa_2G20310 and ATIshikawa_2G45920 and ATIshikawa_3G25250 and ATIshikawa_4G13100 and ATIshikawa_4G20040 and ATIshikawa_5G62350 and AtCg00510 and AtCg00630 and AtCg01060

1506. Ferredoxin:NADP+ oxidoreductase (reversible) (R01195_REV), EC 1.18.1.2
   Nicotinamide adenine dinucleotide phosphate - reduced + 2 Oxidized ferredoxin + 0.127756 prot_G00046 + 0.125181 prot_G01302 -> Nicotinamide adenine dinucleotide phosphate + H+, proton + 2 Reduced ferredoxin  (chloroplast)
   Genes: ATIshikawa_1G28570 and ATIshikawa_5G64630